A KEGG organism pathway
Organism: Brucella suis ZW046 (Prokaryotes > Bacteria > Alphaproteobacteria > Brucella) (part 2 of 2)
Projected from a reference pathway through KEGG orthologs, so not all of it need apply to this organism.

## Reaction sequence 13 (genes listed for only part of it)
(2) 2,5-Diamino-6-(5-phospho-D-ribosylamino)pyrimidin-4(3H)-one => 5-Amino-6-(5'-phosphoribosylamino)uracil. 2,5-Diamino-6-(5-phospho-D-ribosylamino)pyrimidin-4(3H)-one + H2O <=> 5-Amino-6-(5'-phosphoribosylamino)uracil + Ammonia (R03459, EC 3.5.4.26). Catalysed by diaminohydroxyphosphoribosylaminopyrimidine deaminase / 5-amino-6-(5-phosphoribosylamino)uracil reductase: IY72_03570.
(3) 5-Amino-6-(5'-phosphoribosylamino)uracil => 5-Amino-6-(5'-phospho-D-ribitylamino)uracil. 5-Amino-6-(5'-phospho-D-ribitylamino)uracil + NADP+ <=> 5-Amino-6-(5'-phosphoribosylamino)uracil + NADPH + H+ (R03458, EC 1.1.1.193). Catalysed by diaminohydroxyphosphoribosylaminopyrimidine deaminase / 5-amino-6-(5-phosphoribosylamino)uracil reductase: IY72_03570.
(4) 5-Amino-6-(5'-phospho-D-ribitylamino)uracil => 5-Amino-6-(1-D-ribitylamino)uracil. Reaction R07280. No gene is listed for this step.
(5) New starting compound: D-Ribulose 5-phosphate => L-3,4-Dihydroxybutan-2-one 4-phosphate. D-Ribulose 5-phosphate <=> L-3,4-Dihydroxybutan-2-one 4-phosphate + Formate (R07281, EC 4.1.99.12). Catalysed by 3,4-dihydroxy 2-butanone 4-phosphate synthase / GTP cyclohydrolase II: IY72_01920.
(6) 5-Amino-6-(1-D-ribitylamino)uracil + L-3,4-Dihydroxybutan-2-one 4-phosphate => 6,7-Dimethyl-8-(D-ribityl)lumazine. 5-Amino-6-(1-D-ribitylamino)uracil + L-3,4-Dihydroxybutan-2-one 4-phosphate <=> 6,7-Dimethyl-8-(D-ribityl)lumazine + 2 H2O + Orthophosphate (R04457, EC 2.5.1.78). Catalysed by 6,7-dimethyl-8-ribityllumazine synthase: IY72_03580.
(7) 6,7-Dimethyl-8-(D-ribityl)lumazine => Riboflavin. 2 6,7-Dimethyl-8-(D-ribityl)lumazine <=> Riboflavin + 5-Amino-6-(1-D-ribitylamino)uracil (R00066, EC 2.5.1.9). Catalysed by riboflavin synthase: IY72_03575.
(8) Riboflavin => FMN. ATP + Riboflavin <=> ADP + FMN (R00549, EC 2.7.1.26). Catalysed by riboflavin kinase / FMN adenylyltransferase: IY72_09820, IY72_11600.
(9) FMN => FAD. ATP + FMN <=> Diphosphate + FAD (R00161, EC 2.7.7.2). Catalysed by riboflavin kinase / FMN adenylyltransferase: IY72_09820, IY72_11600.

## Reaction sequence 14 (genes listed for only part of it)
(1) Malonyl-[acyl-carrier protein] => Malonyl-[acp] methyl ester. Reaction R09543. No gene is listed for this step.
(2) Malonyl-[acp] methyl ester => 3-Ketoglutaryl-[acp] methyl ester. Malonyl-[acp] methyl ester + Malonyl-[acyl-carrier protein] <=> 3-Ketoglutaryl-[acp] methyl ester + CO2 + Acyl-carrier protein (R10115, EC 2.3.1.179, 2.3.1.41). Catalysed by 3-oxoacyl-[acyl-carrier-protein] synthase I: IY72_10675; 3-oxoacyl-[acyl-carrier-protein] synthase II: IY72_02075, IY72_03985, IY72_03990.
(3) 3-Ketoglutaryl-[acp] methyl ester => 3-Hydroxyglutaryl-[acp] methyl ester. 3-Ketoglutaryl-[acp] methyl ester + NADPH + H+ <=> 3-Hydroxyglutaryl-[acp] methyl ester + NADP+ (R10116, EC 1.1.1.100). Catalysed by 3-oxoacyl-[acyl-carrier protein] reductase: IY72_02065, IY72_10060, IY72_12590, fabG (IY72_14845), fabG (IY72_16015), IY72_17175.
(4) 3-Hydroxyglutaryl-[acp] methyl ester => Enoylglutaryl-[acp] methyl ester. 3-Hydroxyglutaryl-[acp] methyl ester <=> Enoylglutaryl-[acp] methyl ester + H2O (R10117, EC 4.2.1.59). Catalysed by 3-hydroxyacyl-[acyl-carrier-protein] dehydratase: IY72_05460.
(5) Enoylglutaryl-[acp] methyl ester => Glutaryl-[acp] methyl ester. Enoylglutaryl-[acp] methyl ester + NADPH + H+ <=> Glutaryl-[acp] methyl ester + NADP+ (R10118, EC 1.3.1.10). Catalysed by enoyl-[acyl-carrier protein] reductase I: IY72_01880, IY72_10670.
(6) Glutaryl-[acp] methyl ester => 3-Ketopimeloyl-[acp] methyl ester. Glutaryl-[acp] methyl ester + Malonyl-[acyl-carrier protein] <=> 3-Ketopimeloyl-[acp] methyl ester + CO2 + Acyl-carrier protein (R10119, EC 2.3.1.179, 2.3.1.41). Catalysed by 3-oxoacyl-[acyl-carrier-protein] synthase I: IY72_10675; 3-oxoacyl-[acyl-carrier-protein] synthase II: IY72_02075, IY72_03985, IY72_03990.
(7) 3-Ketopimeloyl-[acp] methyl ester => 3-Hydroxypimeloyl-[acp] methyl ester. 3-Ketopimeloyl-[acp] methyl ester + NADPH + H+ <=> 3-Hydroxypimeloyl-[acp] methyl ester + NADP+ (R10120, EC 1.1.1.100). Catalysed by 3-oxoacyl-[acyl-carrier protein] reductase: IY72_02065, IY72_10060, IY72_12590, fabG, IY72_17175.
(8) 3-Hydroxypimeloyl-[acp] methyl ester => Enoylpimeloyl-[acp] methyl ester. 3-Hydroxypimeloyl-[acp] methyl ester <=> Enoylpimeloyl-[acp] methyl ester + H2O (R10121, EC 4.2.1.59). Catalysed by 3-hydroxyacyl-[acyl-carrier-protein] dehydratase: IY72_05460.
(9) Enoylpimeloyl-[acp] methyl ester => Pimeloyl-[acyl-carrier protein] methyl ester. Enoylpimeloyl-[acp] methyl ester + NADPH + H+ <=> Pimeloyl-[acyl-carrier protein] methyl ester + NADP+ (R10122, EC 1.3.1.10). Catalysed by enoyl-[acyl-carrier protein] reductase I: IY72_01880, IY72_10670.
(10) Pimeloyl-[acyl-carrier protein] methyl ester => Pimeloyl-[acyl-carrier protein]. Reaction R09725. No gene is listed for this step.

## Reaction sequence 15
(1) L-Glutamine => Carbamoyl phosphate. 2 ATP + L-Glutamine + HCO3- + H2O <=> 2 ADP + Orthophosphate + L-Glutamate + Carbamoyl phosphate (R00575, EC 6.3.5.5). Catalysed by carbamoyl-phosphate synthase large subunit: IY72_07065; carbamoyl-phosphate synthase small subunit: IY72_07045.
(2) Carbamoyl phosphate => N-Carbamoyl-L-aspartate. Carbamoyl phosphate + L-Aspartate <=> Orthophosphate + N-Carbamoyl-L-aspartate (R01397, EC 2.1.3.2). Catalysed by aspartate carbamoyltransferase catalytic subunit: pyrB (IY72_13610).
(3) N-Carbamoyl-L-aspartate => (S)-Dihydroorotate. (S)-Dihydroorotate + H2O <=> N-Carbamoyl-L-aspartate (R01993, EC 3.5.2.3). Catalysed by dihydroorotase: IY72_03115, IY72_13615.
(4) (S)-Dihydroorotate => Orotate. (S)-Dihydroorotate + Quinone <=> Orotate + Hydroquinone (R01868, EC 1.3.5.2). Catalysed by dihydroorotate dehydrogenase: IY72_01390.
(5) Orotate + 5-Phospho-alpha-D-ribose 1-diphosphate => Orotidine 5'-phosphate. Orotidine 5'-phosphate + Diphosphate <=> Orotate + 5-Phospho-alpha-D-ribose 1-diphosphate (R01870, EC 2.4.2.10). Catalysed by orotate phosphoribosyltransferase: IY72_03040.
(6) Orotidine 5'-phosphate => UMP. Orotidine 5'-phosphate <=> UMP + CO2 (R00965, EC 4.1.1.23). Catalysed by orotidine-5'-phosphate decarboxylase: IY72_10480.

## Reaction sequence 16 (genes listed for only part of it)
(1) Chorismate <=> 4-Hydroxybenzoate. Reaction R01302. No gene is listed for this step.
(2) 4-Hydroxybenzoate + all-trans-Polyprenyl diphosphate => 4-Hydroxy-3-polyprenylbenzoate. all-trans-Polyprenyl diphosphate + 4-Hydroxybenzoate <=> 4-Hydroxy-3-polyprenylbenzoate + Diphosphate (R05000, EC 2.5.1.39). Catalysed by 4-hydroxybenzoate polyprenyltransferase: ubiA (IY72_01860).
(3) 4-Hydroxy-3-polyprenylbenzoate => 2-Polyprenylphenol. Reaction R04985. No gene is listed for this step.
(4) 2-Polyprenylphenol => 2-Polyprenyl-6-hydroxyphenol. Reaction R08768. No gene is listed for this step.
(5) 2-Polyprenyl-6-hydroxyphenol => 2-Polyprenyl-6-methoxyphenol. 2-Polyprenyl-6-hydroxyphenol + S-Adenosyl-L-methionine <=> 2-Polyprenyl-6-methoxyphenol + S-Adenosyl-L-homocysteine (R08769, EC 2.1.1.222). Catalysed by 2-polyprenyl-6-hydroxyphenyl methylase / 3-demethylubiquinone-9 3-methyltransferase: IY72_08935.
(6) 2-Polyprenyl-6-methoxyphenol => 2-Methoxy-6-all-trans-polyprenyl-1,4-benzoquinol. 2-Polyprenyl-6-methoxyphenol + Oxygen <=> 2-Methoxy-6-all-trans-polyprenyl-1,4-benzoquinol + H2O (R12658, EC 1.14.13.-). Catalysed by 2-octaprenyl-6-methoxyphenol hydroxylase: IY72_09055, IY72_13470.
(7) 2-Methoxy-6-all-trans-polyprenyl-1,4-benzoquinol => 5-Methoxy-2-methyl-3-(all-trans-polyprenyl)benzene-1,4-diol. S-Adenosyl-L-methionine + 2-Methoxy-6-all-trans-polyprenyl-1,4-benzoquinol <=> S-Adenosyl-L-homocysteine + 5-Methoxy-2-methyl-3-(all-trans-polyprenyl)benzene-1,4-diol (R09737, EC 2.1.1.201). Catalysed by demethylmenaquinone methyltransferase / 2-methoxy-6-polyprenyl-1,4-benzoquinol methylase: IY72_16265.
(8) 5-Methoxy-2-methyl-3-(all-trans-polyprenyl)benzene-1,4-diol => 3-Demethylubiquinol. Reaction R12067. No gene is listed for this step.
(9) 3-Demethylubiquinol => Ubiquinol. S-Adenosyl-L-methionine + 3-Demethylubiquinol <=> S-Adenosyl-L-homocysteine + Ubiquinol (R12657, EC 2.1.1.64). Catalysed by 2-polyprenyl-6-hydroxyphenyl methylase / 3-demethylubiquinone-9 3-methyltransferase: IY72_08935.

## Reaction sequence 17 (genes listed for only part of it)
(1) D-Erythrose 4-phosphate <=> 4-Phospho-D-erythronate. Reaction R01825. No gene is listed for this step.
(2) 4-Phospho-D-erythronate <=> 2-Oxo-3-hydroxy-4-phosphobutanoate. Reaction R04210. No gene is listed for this step.
(3) 2-Oxo-3-hydroxy-4-phosphobutanoate <=> O-Phospho-4-hydroxy-L-threonine. O-Phospho-4-hydroxy-L-threonine + 2-Oxoglutarate <=> 2-Oxo-3-hydroxy-4-phosphobutanoate + L-Glutamate (R05085, EC 2.6.1.52). Catalysed by phosphoserine aminotransferase: IY72_08090.
(4) O-Phospho-4-hydroxy-L-threonine => 2-Amino-3-oxo-4-phosphonooxybutyrate. O-Phospho-4-hydroxy-L-threonine + NAD+ <=> 2-Amino-3-oxo-4-phosphonooxybutyrate + NADH + H+ (R05681, EC 1.1.1.262). Catalysed by 4-hydroxythreonine-4-phosphate dehydrogenase: IY72_03180.
(5) 2-Amino-3-oxo-4-phosphonooxybutyrate => 3-Amino-2-oxopropyl phosphate. 2-Amino-3-oxo-4-phosphonooxybutyrate <=> 3-Amino-2-oxopropyl phosphate + CO2 (R07406, EC 1.1.1.262). Catalysed by 4-hydroxythreonine-4-phosphate dehydrogenase: IY72_03180.
(6) 3-Amino-2-oxopropyl phosphate => Pyridoxine phosphate. 3-Amino-2-oxopropyl phosphate + 1-Deoxy-D-xylulose 5-phosphate <=> Pyridoxine phosphate + Orthophosphate + 2 H2O (R05838, EC 2.6.99.2). Catalysed by pyridoxine 5-phosphate synthase: IY72_06575.
(7) Pyridoxine phosphate => Pyridoxal phosphate. Pyridoxine phosphate + Oxygen <=> Hydrogen peroxide + Pyridoxal phosphate (R00278, EC 1.4.3.5). Catalysed by pyridoxamine 5'-phosphate oxidase: IY72_01865.

## Reaction sequence 18 (genes listed for only part of it)
(1) Tetrahydrofolate => 5,10-Methylenetetrahydrofolate. 5,10-Methylenetetrahydrofolate + Glycine + H2O <=> Tetrahydrofolate + L-Serine (R00945, EC 2.1.2.1). Catalysed by glycine hydroxymethyltransferase: glyA (IY72_03560).
(2) 5,10-Methylenetetrahydrofolate <=> 5,10-Methenyltetrahydrofolate. 5,10-Methylenetetrahydrofolate + NADP+ <=> 5,10-Methenyltetrahydrofolate + NADPH (R01220, EC 1.5.1.5). Catalysed by methylenetetrahydrofolate dehydrogenase (NADP+) / methenyltetrahydrofolate cyclohydrolase: IY72_14865.
(3) 5,10-Methenyltetrahydrofolate <=> 10-Formyltetrahydrofolate. 5,10-Methenyltetrahydrofolate + H2O <=> 10-Formyltetrahydrofolate + H+ (R01655, EC 3.5.4.9). Catalysed by methylenetetrahydrofolate dehydrogenase (NADP+) / methenyltetrahydrofolate cyclohydrolase: IY72_14865.
(4) 10-Formyltetrahydrofolate => Tetrahydrofolate. Reaction R00943. No gene is listed for this step.

## Reaction sequence 19 (genes listed for only part of it)
(1) 3-Methyl-2-oxobutanoic acid => 2-Dehydropantoate. 5,10-Methylenetetrahydrofolate + 3-Methyl-2-oxobutanoic acid + H2O <=> Tetrahydrofolate + 2-Dehydropantoate (R01226, EC 2.1.2.11). Catalysed by 3-methyl-2-oxobutanoate hydroxymethyltransferase: IY72_01475.
(2) 2-Dehydropantoate => (R)-Pantoate. Reaction R02472. No gene is listed for this step.
(3) New starting compound: Spermine => 3-Aminopropanal. Reaction R09076. No gene is listed for this step.
(4) 3-Aminopropanal => beta-Alanine. 3-Aminopropanal + NAD+ + H2O <=> beta-Alanine + NADH + H+ (R00904, EC 1.2.1.3). Catalysed by aldehyde dehydrogenase (NAD+): IY72_13945, IY72_16020.
(5) (R)-Pantoate + beta-Alanine => Pantothenate. ATP + (R)-Pantoate + beta-Alanine <=> AMP + Diphosphate + Pantothenate (R02473, EC 6.3.2.1). Catalysed by pantoate--beta-alanine ligase: IY72_01470.

## Further reactions
  1-Deoxy-D-xylulose 5-phosphate + Iminoglycine + Thiocarboxy-[sulfur-carrier protein] => 2-[(2R,5Z)-2-Carboxy-4-methylthiazol-5(2H)-ylidene]ethyl phosphate. 1-Deoxy-D-xylulose 5-phosphate + Iminoglycine + Thiocarboxy-[sulfur-carrier protein] <=> 2-[(2R,5Z)-2-Carboxy-4-methylthiazol-5(2H)-ylidene]ethyl phosphate + Sulfur-carrier protein + 2 H2O (R10247, EC 2.8.1.10). Catalysed by thiazole synthase: IY72_00905.
  4-Amino-2-methyl-5-(phosphooxymethyl)pyrimidine => 4-Amino-5-hydroxymethyl-2-methylpyrimidine diphosphate. ATP + 4-Amino-2-methyl-5-(phosphooxymethyl)pyrimidine <=> ADP + 4-Amino-5-hydroxymethyl-2-methylpyrimidine diphosphate (R04509, EC 2.7.4.7). Catalysed by hydroxymethylpyrimidine/phosphomethylpyrimidine kinase: IY72_00920.
  4-Amino-5-hydroxymethyl-2-methylpyrimidine diphosphate + 2-(2-Carboxy-4-methylthiazol-5-yl)ethyl phosphate => Thiamin monophosphate. 4-Amino-5-hydroxymethyl-2-methylpyrimidine diphosphate + 2-(2-Carboxy-4-methylthiazol-5-yl)ethyl phosphate <=> Thiamin monophosphate + Diphosphate + CO2 (R10712, EC 2.5.1.3). Catalysed by thiamine-phosphate pyrophosphorylase: IY72_00900, IY72_08185.
  Demethylmenaquinol => Menaquinol. Demethylmenaquinol + S-Adenosyl-L-methionine <=> Menaquinol + S-Adenosyl-L-homocysteine (R09736, EC 2.1.1.163). Catalysed by demethylmenaquinone methyltransferase / 2-methoxy-6-polyprenyl-1,4-benzoquinol methylase: IY72_16265.
  Coproporphyrin III => Fe-coproporphyrin III. Fe-coproporphyrin III + 2 H+ <=> Coproporphyrin III + Fe2+ (R11329, EC 4.99.1.9). Catalysed by protoporphyrin/coproporphyrin ferrochelatase: hemH.
  Nicotinate D-ribonucleotide => Deamino-NAD+. ATP + Nicotinate D-ribonucleotide <=> Diphosphate + Deamino-NAD+ (R03005, EC 2.7.7.18). Catalysed by nicotinate-nucleotide adenylyltransferase: IY72_08800, IY72_14445.
  Deamino-NAD+ => NAD+. ATP + Deamino-NAD+ + Ammonia <=> AMP + Diphosphate + NAD+ (R00189, EC 6.3.1.5). Catalysed by NAD+ synthase: IY72_04780.
  Glycine => Iminoglycine. Glycine + Oxygen <=> Iminoglycine + Hydrogen peroxide (R07463, EC 1.4.3.19). Catalysed by glycine oxidase: IY72_00915.
  Glycine => 5-Aminolevulinate. Succinyl-CoA + Glycine <=> 5-Aminolevulinate + CoA + CO2 (R00830, EC 2.3.1.37). Catalysed by 5-aminolevulinate synthase: IY72_01425.
  Sirohydrochlorin => Siroheme. Siroheme + 2 H+ <=> Fe2+ + Sirohydrochlorin (R02864, EC 4.99.1.4). Catalysed by uroporphyrin-III C-methyltransferase / precorrin-2 dehydrogenase / sirohydrochlorin ferrochelatase: IY72_00740.
  D-Glucose 1-phosphate => UDP-glucose. UTP + D-Glucose 1-phosphate <=> Diphosphate + UDP-glucose (R00289, EC 2.7.7.9). Catalysed by UTP--glucose-1-phosphate uridylyltransferase: IY72_11000.
  UDP-glucose => UDP-glucuronate. UDP-glucose + H2O + 2 NAD+ <=> UDP-glucuronate + 2 NADH + 2 H+ (R00286, EC 1.1.1.22). Catalysed by UDPglucose 6-dehydrogenase: IY72_13315.
  Thiamin monophosphate => Thiamine. Thiamin monophosphate + H2O <=> Thiamine + Orthophosphate (R02135, EC 3.1.3.1). Catalysed by alkaline phosphatase: IY72_05690.
  Thiamine => Thiamin diphosphate. ATP + Thiamine <=> AMP + Thiamin diphosphate (R00619, EC 2.7.6.2). Catalysed by thiamine pyrophosphokinase: IY72_08400, IY72_14040.
  8-Amino-7-(carboxyamino)nonanoate => Dethiobiotin. 8-Amino-7-(carboxyamino)nonanoate + ATP <=> Dethiobiotin + ADP + Orthophosphate (R12934, EC 6.3.3.3). Catalysed by dethiobiotin synthetase: IY72_13070.
  Chorismate => 4-Amino-4-deoxychorismate. Chorismate + L-Glutamine <=> 4-Amino-4-deoxychorismate + L-Glutamate (R01716, EC 2.6.1.85). Catalysed by para-aminobenzoate synthetase component I: IY72_11045.
  4-Amino-4-deoxychorismate => 4-Aminobenzoate. 4-Amino-4-deoxychorismate <=> 4-Aminobenzoate + Pyruvate (R05553, EC 4.1.3.38). Catalysed by 4-amino-4-deoxychorismate lyase: IY72_11040.
  Phylloquinone => Phylloquinol. Phylloquinone + NADH + H+ <=> Phylloquinol + NAD+ (R03816, EC 1.6.5.2). Catalysed by NAD(P)H dehydrogenase (quinone): IY72_04945.
  Heme => Heme O. Heme + H2O + trans,trans-Farnesyl diphosphate <=> Heme O + Diphosphate (R07411, EC 2.5.1.141). Catalysed by heme o synthase: IY72_02120.
  Heme O => Heme A. Heme O + H2O + 2 Acceptor <=> Heme A + 2 Reduced acceptor (R07412, EC 1.17.99.9). Catalysed by heme a synthase: IY72_03665.
  GTP => 7,8-Dihydroneopterin 3'-triphosphate. GTP + H2O <=> 7,8-Dihydroneopterin 3'-triphosphate + Formate (R00424, EC 3.5.4.16). Catalysed by GTP cyclohydrolase IA: IY72_05080.
  7,8-Dihydroneopterin 3'-triphosphate => 6-Pyruvoyltetrahydropterin. 7,8-Dihydroneopterin 3'-triphosphate <=> 6-Pyruvoyltetrahydropterin + Triphosphate (R04286, EC 4.2.3.12). Catalysed by 6-pyruvoyltetrahydropterin/6-carboxytetrahydropterin synthase: IY72_09415.
  4-Methyl-5-(2-phosphooxyethyl)thiazole + 4-Amino-5-hydroxymethyl-2-methylpyrimidine diphosphate => Thiamin monophosphate. 4-Amino-5-hydroxymethyl-2-methylpyrimidine diphosphate + 4-Methyl-5-(2-phosphooxyethyl)thiazole <=> Diphosphate + Thiamin monophosphate (R03223, EC 2.5.1.3). Catalysed by thiamine-phosphate pyrophosphorylase: IY72_00900, IY72_08185.
  Menaquinone => Menaquinol. Menaquinone + H+ + NADH <=> Menaquinol + NAD+ (R02964, EC 1.6.5.2). Catalysed by NAD(P)H dehydrogenase (quinone): IY72_04945.
  NAD+ => NADP+. ATP + NAD+ <=> ADP + NADP+ (R00104, EC 2.7.1.23). Catalysed by NAD+ kinase: IY72_04400.
  Dihydrofolate <=> Folate. Dihydrofolate + NAD+ <=> Folate + NADH + H+ (R02235, EC 1.5.1.3). Catalysed by dihydrofolate reductase: IY72_06640.
  Folate => Tetrahydrofolate. Tetrahydrofolate + 2 NAD+ <=> Folate + 2 NADH + 2 H+ (R00937, EC 1.5.1.3). Catalysed by dihydrofolate reductase: IY72_06640.
  Tetrahydrofolate <=> THF-L-glutamate. ATP + Tetrahydrofolate + L-Glutamate <=> ADP + Orthophosphate + THF-L-glutamate (R00942, EC 6.3.2.17). Catalysed by dihydrofolate synthase / folylpolyglutamate synthase: IY72_10355.
  Folate => Tetrahydrofolate. Tetrahydrofolate + 2 NADP+ <=> Folate + 2 NADPH + 2 H+ (R00940, EC 1.5.1.3). Catalysed by dihydrofolate reductase: IY72_06640.
  Dihydrofolate <=> Folate. Dihydrofolate + NADP+ <=> Folate + NADPH + H+ (R02236, EC 1.5.1.3). Catalysed by dihydrofolate reductase: IY72_06640.
  Thiamine => 5-(2-Hydroxyethyl)-4-methylthiazole + 4-Amino-5-hydroxymethyl-2-methylpyrimidine. Thiamine + H2O <=> 4-Amino-5-hydroxymethyl-2-methylpyrimidine + 5-(2-Hydroxyethyl)-4-methylthiazole + H+ (R02133, EC 3.5.99.2). Catalysed by thiaminase (transcriptional activator TenA): IY72_00890.
  4-Amino-5-hydroxymethyl-2-methylpyrimidine => 4-Amino-2-methyl-5-(phosphooxymethyl)pyrimidine. ATP + 4-Amino-5-hydroxymethyl-2-methylpyrimidine <=> ADP + 4-Amino-2-methyl-5-(phosphooxymethyl)pyrimidine (R03471, EC 2.7.1.49). Catalysed by hydroxymethylpyrimidine/phosphomethylpyrimidine kinase: IY72_00920.
  Enzyme N6-(dihydrolipoyl)lysine <=> Enzyme N6-(lipoyl)lysine. Enzyme N6-(dihydrolipoyl)lysine + NAD+ <=> Enzyme N6-(lipoyl)lysine + NADH + H+ (R07618, EC 1.8.1.4). Catalysed by dihydrolipoyl dehydrogenase: IY72_05340, IY72_09155, IY72_13225.
  Pyridoxal <=> Pyridoxal phosphate. ATP + Pyridoxal <=> ADP + Pyridoxal phosphate (R00174, EC 2.7.1.35). Catalysed by pyridoxine kinase: IY72_08735, IY72_14380.
  L-Methionine => S-Adenosyl-L-methionine. Orthophosphate + Diphosphate + S-Adenosyl-L-methionine <=> ATP + L-Methionine + H2O (R00177, EC 2.5.1.6). Catalysed by S-adenosylmethionine synthetase: IY72_10615.
  Nicotinamide => Nicotinate. Nicotinamide + H2O <=> Nicotinate + Ammonia (R01268, EC 3.5.1.19). Catalysed by nicotinamidase/pyrazinamidase: IY72_06950.
  Nicotinate => Nicotinate D-ribonucleotide. Nicotinate D-ribonucleotide + Diphosphate + ADP + Orthophosphate <=> Nicotinate + 5-Phospho-alpha-D-ribose 1-diphosphate + ATP + H2O + H+ (R01724, EC 6.3.4.21). Catalysed by nicotinate phosphoribosyltransferase: IY72_00425.
  Cob(I)alamin => Cobamide coenzyme. ATP + Cob(I)alamin <=> Triphosphate + Cobamide coenzyme (R01492, EC 2.5.1.17). Catalysed by cob(I)alamin adenosyltransferase: IY72_09425; cob(I)alamin adenosyltransferase: IY72_06200.
  Pyridoxine <=> Pyridoxine phosphate. ATP + Pyridoxine <=> ADP + Pyridoxine phosphate (R01909, EC 2.7.1.35). Catalysed by pyridoxine kinase: IY72_08735, IY72_14380.
  L-Cysteine => [Enzyme]-S-sulfanylcysteine. [Enzyme]-cysteine + L-Cysteine <=> [Enzyme]-S-sulfanylcysteine + L-Alanine (R07460, EC 2.8.1.7). Catalysed by cysteine desulfurase: IY72_04360.
  Reduced FMN => Dimethylbenzimidazole. Reduced FMN + Oxygen <=> Dimethylbenzimidazole + D-Erythrose 4-phosphate + H2O (R09083, EC 1.13.11.79). Catalysed by 5,6-dimethylbenzimidazole synthase: IY72_16205.
  7,8-Dihydrobiopterin => Tetrahydrobiopterin. Tetrahydrobiopterin + NADP+ <=> 7,8-Dihydrobiopterin + NADPH + H+ (R11765, EC 1.5.1.3). Catalysed by dihydrofolate reductase: IY72_06640.
  THF-polyglutamate <=> THF-polyglutamate. ATP + THF-polyglutamate(n) + L-Glutamate <=> ADP + Orthophosphate + THF-polyglutamate(n+1) (R04241, EC 6.3.2.17). Catalysed by dihydrofolate synthase / folylpolyglutamate synthase: IY72_10355.

This pathway is Biosynthesis of cofactors - Brucella suis ZW046.
KEGG pathway bsg01240

## Modules complete in this genome
  Tetrahydrofolate biosynthesis, GTP => THF (M00126)
  Adenine ribonucleotide biosynthesis, IMP => ADP,ATP (M00049)
  Pyrimidine ribonucleotide biosynthesis, UMP => UDP/UTP,CDP/CTP (M00052)
  Glutathione biosynthesis, glutamate => glutathione (M00118)
  Coenzyme A biosynthesis, pantothenate => CoA (M00120)
  Biotin biosynthesis, pimeloyl-ACP/CoA => biotin (M00123)
  Lipoic acid biosynthesis, plants and bacteria, octanoyl-ACP => dihydrolipoyl-E2/H (M00881)
  Molybdenum cofactor biosynthesis, GTP => molybdenum cofactor (M00880)
